Ethylbenzene degradation - Achromobacter sp. 77
KEGG pathway acho00642
Organism: Achromobacter sp. 77 (Prokaryotes > Bacteria > Betaproteobacteria > Achromobacter)
Derived from the reference map by orthology, which does not show that the pathway is active here.
Only part of this genome's gene assignments is listed here.
Class: Metabolism > Xenobiotics biodegradation and metabolism

## Reactions
- Benzoylacetyl-CoA => Acetyl-CoA + Benzoyl-CoA. Benzoylacetyl-CoA + CoA <=> Benzoyl-CoA + Acetyl-CoA (R05506, EC 2.3.1.16). Catalysed by acetyl-CoA acyltransferase: H4P35_14700, H4P35_15520, H4P35_17470.
